Glyoxylate and dicarboxylate metabolism in an organism or community that the file does not name
Subsystem of Pseudomonas_A_stutzeri_MAG_01_testmultiplegenomes (TheMEMOLab/SalmonMicrobialGenomeAtlas_SMGA), a genome-scale metabolic model of an organism or community that the file does not name. It holds 13 reactions and 30 genes.

1. Formate Dehydrogenase (FDH), EC 1.2.1.2
   Formate + NAD+ -> CO2 + NADH  (cytosol)
   Genes: (Pseudomonas_A_stutzeri_MAG_01__testmultiplegenomes.RAST.CDS.747 or Pseudomonas_A_stutzeri_MAG_01__testmultiplegenomes.RAST.CDS.4359) or (Pseudomonas_A_stutzeri_MAG_01__testmultiplegenomes.RAST.CDS.798 or Pseudomonas_A_stutzeri_MAG_01__testmultiplegenomes.RAST.CDS.2963 or Pseudomonas_A_stutzeri_MAG_01__testmultiplegenomes.RAST.CDS.1870) or (Pseudomonas_A_stutzeri_MAG_01__testmultiplegenomes.RAST.CDS.4361 or Pseudomonas_A_stutzeri_MAG_01__testmultiplegenomes.RAST.CDS.750 or Pseudomonas_A_stutzeri_MAG_01__testmultiplegenomes.RAST.CDS.749 or Pseudomonas_A_stutzeri_MAG_01__testmultiplegenomes.RAST.CDS.4362) or (Pseudomonas_A_stutzeri_MAG_01__testmultiplegenomes.RAST.CDS.4360 or Pseudomonas_A_stutzeri_MAG_01__testmultiplegenomes.RAST.CDS.748)

2. Glyoxylate synthase, reversible (GLXS)
   CoA + H+ + L-malate <-> Acetyl-CoA + glyoxylate + H2O  (cytosol)
   Genes: Pseudomonas_A_stutzeri_MAG_01__testmultiplegenomes.RAST.CDS.534 or Pseudomonas_A_stutzeri_MAG_01__testmultiplegenomes.RAST.CDS.2781

3. glyoxalate carboligase (GLXCL), EC 4.1.1.47
   2 glyoxylate + H+ -> 2-Hydroxy-3-oxopropanoate + CO2  (cytosol)
   Genes: Pseudomonas_A_stutzeri_MAG_01__testmultiplegenomes.RAST.CDS.1044

4. hydroxypyruvate isomerase (HPYRI), EC 5.3.1.22
   3-hydroxypyruvate <-> 2-Hydroxy-3-oxopropanoate  (cytosol)
   Genes: Pseudomonas_A_stutzeri_MAG_01__testmultiplegenomes.RAST.CDS.2101 or Pseudomonas_A_stutzeri_MAG_01__testmultiplegenomes.RAST.CDS.1045

5. tartronate semialdehyde reductase irreversible (TRSAR)
   2-Hydroxy-3-oxopropanoate + H+ + NADH -> D-glycerate + NAD+  (cytosol)
   Genes: Pseudomonas_A_stutzeri_MAG_01__testmultiplegenomes.RAST.CDS.1046

6. Glycerate Kinase (GLYCK2), EC 2.7.1.165, 2.7.1.31
   ATP + D-glycerate -> D-Glycerate 2-phosphate + ADP + H+  (cytosol)
   Genes: Pseudomonas_A_stutzeri_MAG_01__testmultiplegenomes.RAST.CDS.1047

7. tartronate semialdehyde reductase, NADP (TRSARry)
   2-Hydroxy-3-oxopropanoate + H+ + NADPH <-> D-glycerate + NADP+  (cytosol)
   Genes: Pseudomonas_A_stutzeri_MAG_01__testmultiplegenomes.RAST.CDS.1046

8. Glyoxylate Oxidase (GLXO1)
   glyoxylate + H2O + NAD+ -> 2 H+ + NADH + oxalate(2-)  (cytosol)
   Genes: Pseudomonas_A_stutzeri_MAG_01__testmultiplegenomes.RAST.CDS.3381 or Pseudomonas_A_stutzeri_MAG_01__testmultiplegenomes.RAST.CDS.1164 or Pseudomonas_A_stutzeri_MAG_01__testmultiplegenomes.RAST.CDS.411 or Pseudomonas_A_stutzeri_MAG_01__testmultiplegenomes.RAST.CDS.1799 or Pseudomonas_A_stutzeri_MAG_01__testmultiplegenomes.RAST.CDS.1800 or Pseudomonas_A_stutzeri_MAG_01__testmultiplegenomes.RAST.CDS.1568

9. Phosphoglycolate Phosphatase (PGLYCP), EC 3.1.3.18
   2-phosphonatoglycolate(3-) + H2O -> glycolate + phosphate  (cytosol)
   Genes: Pseudomonas_A_stutzeri_MAG_01__testmultiplegenomes.RAST.CDS.4243 or Pseudomonas_A_stutzeri_MAG_01__testmultiplegenomes.RAST.CDS.622 or Pseudomonas_A_stutzeri_MAG_01__testmultiplegenomes.RAST.CDS.622 or Pseudomonas_A_stutzeri_MAG_01__testmultiplegenomes.RAST.CDS.1998

10. Glycolate oxidase (GLYCTO1), EC 1.1.3.15
   glycolate + O2 -> glyoxylate + Hydrogen peroxide  (cytosol)
   Genes: Pseudomonas_A_stutzeri_MAG_01__testmultiplegenomes.RAST.CDS.2777

11. Glycolate oxidase (GLYCTO2)
   glycolate + Ubiquinone-8 -> glyoxylate + Ubiquinol-8  (cytosol)
   Genes: Pseudomonas_A_stutzeri_MAG_01__testmultiplegenomes.RAST.CDS.2778 and Pseudomonas_A_stutzeri_MAG_01__testmultiplegenomes.RAST.CDS.2777 and Pseudomonas_A_stutzeri_MAG_01__testmultiplegenomes.RAST.CDS.2779

12. Glycolate oxidase (GLYCTO3)
   glycolate + Menaquinone 8 -> glyoxylate + Menaquinol 8  (cytosol)
   Genes: Pseudomonas_A_stutzeri_MAG_01__testmultiplegenomes.RAST.CDS.2777 and Pseudomonas_A_stutzeri_MAG_01__testmultiplegenomes.RAST.CDS.2779 and Pseudomonas_A_stutzeri_MAG_01__testmultiplegenomes.RAST.CDS.2778

13. Glycolate oxidase (GLYCTO4)
   2-Demethylmenaquinone 8 + glycolate -> 2-Demethylmenaquinol 8 + glyoxylate  (cytosol)
   Genes: Pseudomonas_A_stutzeri_MAG_01__testmultiplegenomes.RAST.CDS.2777 and Pseudomonas_A_stutzeri_MAG_01__testmultiplegenomes.RAST.CDS.2779 and Pseudomonas_A_stutzeri_MAG_01__testmultiplegenomes.RAST.CDS.2778